Lipopolysaccharide biosynthesis in Salmonella enterica subsp enterica serovar Enteritidis str CDC 2010K 0968
Subsystem of AGORA2 Salmonella enterica subsp enterica serovar Enteritidis str CDC 2010K 0968, a genome-scale metabolic model of Salmonella enterica subsp enterica serovar Enteritidis str CDC 2010K 0968, version 2.01. It holds 30 reactions and 23 genes.

1. 3-deoxy-D-manno-octulosonic-acid 8-phosphate synthease, reversible (KDOPSr), EC 2.5.1.55
   D-Arabinose 5-phosphate + H2O + Phosphoenolpyruvate <=> 3-Deoxy-D-manno-octulosonate 8-phosphate + phosphate  (cytosol)
   Genes: SEEE0968_RS14060

2. 3-deoxy-manno-octulosonate-8-phosphatase (KDOPP), EC 3.1.3.45
   H2O + 3-Deoxy-D-manno-octulosonate 8-phosphate => 3-Deoxy-D-manno-2-octulosonate + phosphate  (cytosol)
   Genes: SEEE0968_RS04275

3. 3-deoxy-manno-octulosonate cytidylyltransferase (KDOCT2), EC 2.7.7.38
   CTP + 3-Deoxy-D-manno-2-octulosonate => CMP-3-deoxy-D-manno-octulosonate + Diphosphate  (cytosol)
   Genes: SEEE0968_RS15990

4. 3-deoxy-D-manno-octulosonic acid transferase (CDOSKT), EC 2.4.99.13
   CMP-3-deoxy-D-manno-octulosonate + KDO-lipid IV(A) <=> CMP + H+ + KDO(2)-lipid IV(A)  (cytosol)

5. Endotoxin Synthesis (lauroyl transferase) (EDTXS1), EC 2.3.1.-
   Dodecanoyl-ACP (n-C12:0ACP) + KDO(2)-lipid IV(A) => acyl carrier protein + KDO(2)-lipid IV(A) with laurate  (cytosol)
   Genes: SEEE0968_RS08475 or SEEE0968_RS10765 or SEEE0968_RS14825

6. Endotoxin Synthesis (myristoyl transferase) (EDTXS2), EC 2.3.1.-
   KDO(2)-lipid IV(A) with laurate + Myristoyl-ACP (n-C14:0ACP) => acyl carrier protein + KDO(2)-lipid (A)  (cytosol)

7. heptosyltransferase I (LPS core synthesis) (HEPT1), EC 2.4.1.-
   ADP-L-glycero-D-manno-heptose + KDO(2)-lipid (A) => ADP + H+ + heptosyl-kdo2-lipidA  (cytosol)
   Genes: SEEE0968_RS02275

8. heptosyltransferase II (LPS core synthesis) (HEPT2), EC 2.4.1.-
   ADP-L-glycero-D-manno-heptose + heptosyl-kdo2-lipidA => ADP + H+ + heptosyl-heptosyl-kdo2-lipidA  (cytosol)
   Genes: SEEE0968_RS02280

9. LPS heptose kinase I (LPS core synthesis) (HEPK1), EC 2.7.1.166
   ATP + heptosyl-heptosyl-kdo2-lipidA => ADP + H+ + phospho-heptosyl-heptosyl-kdo2-lipidA  (cytosol)
   Genes: SEEE0968_RS02230

10. heptosyltransferase III (LPS core synthesis) (HEPT3), EC 2.4.1.-
   ADP-L-glycero-D-manno-heptose + phospho-heptosyl-heptosyl-kdo2-lipidA => ADP + H+ + heptosyl-phospho-heptosyl-heptosyl-kdo2-lipidA  (cytosol)
   Genes: SEEE0968_RS02220

11. LPS heptose kinase II (LPS core synthesis) (HEPK2), EC 2.7.1.167
   ATP + heptosyl-phospho-heptosyl-heptosyl-kdo2-lipidA => ADP + H+ + phospho-heptosyl-phospho-heptosyl-heptosyl-kdo2-lipidA  (cytosol)
   Genes: SEEE0968_RS02255

12. 3-deoxy-D-manno-octulosonic acid transferase III (LPS core biosynthesis) (MOAT3C), EC 2.4.99.12
   CMP-3-deoxy-D-manno-octulosonate + phospho-heptosyl-phospho-heptosyl-heptosyl-kdo2-lipidA => CMP + H+ + kdo-phospho-heptosyl-phospho-heptosyl-heptosyl-kdo2-lipidA  (cytosol)
   Genes: SEEE0968_RS02260

13. rhamnosyltransferase I (LPS core biosynthesis) (RHAT1), EC 2.4.1.-
   dTDP-L-rhamnose + kdo-phospho-heptosyl-phospho-heptosyl-heptosyl-kdo2-lipidA => dTDP + H+ + inner core oligosaccharide lipid A (E coli)  (cytosol)

14. glucosyltransferase I (LPS core synthesis) (GLCTR1), EC 2.4.1.-
   inner core oligosaccharide lipid A (E coli) + UDPglucose => glucosyl-inner core oligosaccharide lipid A + H+ + UDP  (cytosol)
   Genes: SEEE0968_RS02225

15. galactosyltransferase I (LPS core synthesis) (GALT1), EC 2.4.1.-
   glucosyl-inner core oligosaccharide lipid A + UDPglucose => galactosyl-glucosyl-inner core oligosaccharide lipid A + H+ + UDP  (cytosol)
   Genes: SEEE0968_RS02240

16. glucosyltransferase II (LPS core synthesis) (GLCTR2), EC 2.4.1.-
   galactosyl-glucosyl-inner core oligosaccharide lipid A + UDPglucose => glucosyl-galactosyl-glucosyl-inner core oligosaccharide lipid A + H+ + UDP  (cytosol)

17. glucosyltransferase III (LPS core synthesis) (GLCTR3), EC 2.4.1.-
   glucosyl-galactosyl-glucosyl-inner core oligosaccharide lipid A + UDPglucose => glucosyl-glucosyl-galactosyl-glucosyl-inner core oligosaccharide lipid A + H+ + UDP  (cytosol)

18. heptosyltransferase IV (LPS core synthesis) (HEPT4), EC 2.4.1.56
   ADP-L-glycero-D-manno-heptose + glucosyl-glucosyl-galactosyl-glucosyl-inner core oligosaccharide lipid A => ADP + core oligosaccharide lipid A + H+  (cytosol)
   Genes: SEEE0968_RS02265

19. 3-deoxy-D-manno-octulosonic acid transferase (MOAT), EC 2.4.99.12
   CMP-3-deoxy-D-manno-octulosonate + 2,3,23-Tetrakis(beta-hydroxymyristoyl)-D-glucosaminyl-1,6-beta-D-glucosamine 1,4-bisphosphate => CMP + H+ + KDO-lipid IV(A)  (cytosol)

20. sedoheptulose 7-phosphate isomerase (reversible) (S7PIr), EC 5.3.1.-
   Sedoheptulose 7-phosphate <=> D-Glycero-D-manno-heptose 7-phosphate  (cytosol)

21. D-glycero-D-manno-heptose 7-phosphate kinase (GMHEPK), EC 2.7.1.167, 2.7.7.70
   ATP + D-Glycero-D-manno-heptose 7-phosphate => ADP + D-Glycero-D-manno-heptose 1,7-bisphosphate + H+  (cytosol)

22. D-glycero-D-manno-heptose 1,7-bisphosphate phosphatase (GMHEPPA), EC 3.1.3.82, 3.1.3.83
   D-Glycero-D-manno-heptose 1,7-bisphosphate + H2O => D-Glycero-D-manno-heptose 1-phosphate + phosphate  (cytosol)
   Genes: SEEE0968_RS19335

23. D-glycero-D-manno-hepose 1-phosphate adenyltransferase (GMHEPAT), EC 2.7.1.167, 2.7.7.70
   ATP + D-Glycero-D-manno-heptose 1-phosphate + H+ => ADP-D-glycero-D-manno-heptose + Diphosphate  (cytosol)

24. ADP-D-glycero-D-manno-heptose epimerase (AGMHE), EC 5.1.3.20
   ADP-D-glycero-D-manno-heptose => ADP-L-glycero-D-manno-heptose  (cytosol)
   Genes: SEEE0968_RS02285

25. dTDP-4-dehydrorhamnose reductase, reversible (TDPDRRr), EC 1.1.1.133
   dTDP-4-dehydro-6-deoxy-L-mannose(2-) + H+ + NADPH <=> dTDP-L-rhamnose + NADP+  (cytosol)
   Genes: SEEE0968_RS09980

26. UDP-3-O-acetylglucosamine deacetylase (UHGADA), EC 3.5.1.108
   H2O + UDP-3-O-(3-hydroxytetradecanoyl)-N-acetylglucosamine => Acetate + UDP-3-O-(3-hydroxytetradecanoyl)-D-glucosamine  (cytosol)
   Genes: SEEE0968_RS19925

27. UDP-3-O-(3-hydroxymyristoyl)glucosamine acyltransferase (U23GAAT), EC 2.3.1.191
   (R)-3-Hydroxytetradecanoyl-[acyl-carrier protein] + UDP-3-O-(3-hydroxytetradecanoyl)-D-glucosamine => acyl carrier protein + H+ + UDP-2,3-bis(3-hydroxytetradecanoyl)glucosamine  (cytosol)
   Genes: SEEE0968_RS19445

28. Lipid A disaccaride synthase (LPADSS), EC 2.4.1.182
   2,3-Bis(3-hydroxytetradecanoyl)-beta-D-glucosaminyl 1-phosphate + UDP-2,3-bis(3-hydroxytetradecanoyl)glucosamine => H+ + Lipid A Disaccharide + UDP  (cytosol)
   Genes: SEEE0968_RS19430

29. Tetraacyldisaccharide 4kinase (TDSK), EC 2.7.1.130
   ATP + Lipid A Disaccharide => ADP + H+ + 2,3,23-Tetrakis(beta-hydroxymyristoyl)-D-glucosaminyl-1,6-beta-D-glucosamine 1,4-bisphosphate  (cytosol)
   Genes: SEEE0968_RS16005

30. UDP-sugar hydrolase (USHD), EC 3.6.1.45
   H2O + UDP-2,3-bis(3-hydroxytetradecanoyl)glucosamine => 2 H+ + 2,3-Bis(3-hydroxytetradecanoyl)-beta-D-glucosaminyl 1-phosphate + UMP  (cytosol)
   Genes: SEEE0968_RS17985